Lactobacillus rhamnosus strain WQ2 (Tjmoutinho/Lactobacillus): Methane metabolism
Organism: Lacticaseibacillus rhamnosus
3 reactions and 6 genes.
The model file names no subsystems; reactions are grouped by the subsystem or pathway that their identifiers have in BiGG, VMH, KEGG or MetaCyc, so a group may be only a fragment of its pathway.

1. ATP:D-fructose-6-phosphate 1-phosphotransferase (rxn00545_c), EC 2.7.1.11
   ATP + D-fructose-6-phosphate ⇌ ADP + H+ + D-fructose-1,6-bisphosphate  (cytosol)
   Genes: 47715_._249_._peg_._953 or 47715_._249_._peg_._795

2. D-Fructose-1,6-bisphosphate 1-phosphohydrolase (rxn00549_c), EC 3.1.3.11
   H2O + D-fructose-1,6-bisphosphate → Phosphate + D-fructose-6-phosphate  (cytosol)
   Genes: 47715_._249_._peg_._1644 or 47715_._249_._peg_._796

3. D-fructose-1,6-bisphosphate D-glyceraldehyde-3-phosphate-lyase (glycerone-phosphate-forming) (rxn00786_c), EC 4.1.2.13
   D-fructose-1,6-bisphosphate ⇌ Glycerone-phosphate + Glyceraldehyde3-phosphate  (cytosol)
   Genes: 47715_._249_._peg_._2803 or 47715_._249_._peg_._64